De Novo Triacylglycerol Biosynthesis TG(15:0/20:3(5Z,8Z,11Z)/20:4(5Z,8Z,11Z,14Z)) (SMP0073768, PW074784)

Organism: Bos taurus
Category: Metabolic
Propagated by homology from PW018117

Summary:
A triglyceride (TG, triacylglycerol, TAG, or triacylglyceride) is an ester derived from glycerol and three fatty acids. Triglycerides are the main constituents of body fat in humans and other animals, as well as vegetable fat. They are also present in the blood to enable the bidirectional transference of adipose fat and blood glucose from the liver, and are a major component of human skin oils (Wikipedia). De novo biosynthesis of triglycerides is also known as the phosphatidic acid pathway, and it is mainly associated with the liver and adipose tissue. All membrane-localized enzymes are coloured dark green in the image. First, dihydroxyacetone phosphate (or glycerone phosphate) from glycolysis is used by the cytosolic enzyme glycerol-3-phosphate dehydrogenase [NAD(+)] to synthesize sn-glycerol 3-phosphate. Second, the mitochondrial outer membrane enzyme glycerol-3-phosphate acyltransferase esterifies an acyl-group to the sn-1 position of sn-glycerol 3-phosphate to form 1-acyl-sn-glycerol 3-phosphate (lysophosphatidic acid or LPA). The next three steps are localized to the endoplasmic reticulum membrane. The enzyme 1-acyl-sn-glycerol-3-phosphate acyltransferase converts LPA into phosphatidic acid (1,2-diacyl-sn-glycerol 3-phosphate) by esterifying an acyl-group to the sn-2 position of the glycerol backbone. Next, magnesium-dependent phosphatidate phosphatase catalyzes the conversion of phosphatidic acid into diacylglycerol. Last, the enzyme diacylglycerol O-acyltransferase synthesizes triacylglycerol from diacylglycerol and a fatty acyl-CoA.

Proteins:
Glycerol-3-phosphate dehydrogenase [NAD(+)], cytoplasmic (GPD1, Q5EA88); Dihydroxyacetone phosphate acyltransferase (GNPAT, A4IF87); Lipin 1 (LPIN1, E1BPE8); Diacylglycerol O-acyltransferase 1 (DGAT1, Q8MK44); 1-acyl-sn-glycerol-3-phosphate acyltransferase alpha (AGPAT1, Q95JH2)

Metabolites:
Arachidonyl-CoA; Coenzyme A; DG(15:0/20:3(5Z,8Z,11Z)/0:0); Dihydroxyacetone phosphate; Glycerol 3-phosphate; Hydrogen Ion; LPA(15:0/0:0); Meadoyl-CoA; NAD; NADH; PA(15:0/20:3(5Z,8Z,11Z)); Pentadecanoyl-CoA; Phosphate; TG(15:0/20:3(5Z,8Z,11Z)/20:4(5Z,8Z,11Z,14Z)); Water

Reactions:
1. NADH + Dihydroxyacetone phosphate + Hydrogen Ion => NAD + Glycerol 3-phosphate; enzyme: Glycerol-3-phosphate dehydrogenase [NAD(+)], cytoplasmic (GPD1)
2. Pentadecanoyl-CoA + Glycerol 3-phosphate => Coenzyme A + LPA(15:0/0:0); enzyme: Dihydroxyacetone phosphate acyltransferase (GNPAT)
3. Transport: LPA(15:0/0:0) [Mitochondrial Outer Membrane] => LPA(15:0/0:0) [Endoplasmic Reticulum Membrane]
4. LPA(15:0/0:0) + Meadoyl-CoA => Coenzyme A + PA(15:0/20:3(5Z,8Z,11Z)); enzyme: 1-acyl-sn-glycerol-3-phosphate acyltransferase alpha (AGPAT1)
5. Water + PA(15:0/20:3(5Z,8Z,11Z)) => DG(15:0/20:3(5Z,8Z,11Z)/0:0) + Phosphate; enzyme: Lipin 1 (LPIN1)
6. Arachidonyl-CoA + DG(15:0/20:3(5Z,8Z,11Z)/0:0) => TG(15:0/20:3(5Z,8Z,11Z)/20:4(5Z,8Z,11Z,14Z)) + Coenzyme A; enzyme: Diacylglycerol O-acyltransferase 1 (DGAT1)

Linked pathways:
Glycolysis via Dihydroxyacetone phosphate

References:
PMID 8944226